211880.31 (emmamglass/PATHGENN): genome-scale metabolic model of Leptospira interrogans serovar Canicola
File 211880.31.sbml in the GitHub repository emmamglass/PATHGENN.

The model has 1180 reactions, 1312 metabolites and 1023 genes. Metabolites by compartment: cytosol 1266, extracellular 46.
The model file names no subsystems; reactions are grouped by the subsystem or pathway that their identifiers have in BiGG, VMH, KEGG or MetaCyc, so a group may be only a fragment of its pathway.

Subsystems (reactions, genes):
- Reactions with no subsystem: 99, 162
- Purine metabolism: 72, 123
- Pyrimidine metabolism: 63, 37
- Exchange and demand reactions: 47, 0
- Porphyrin and chlorophyll metabolism: 45, 45
- Transport: 41, 0
- Fatty acid biosynthesis: 33, 26
- Cysteine and methionine metabolism: 28, 36
- Glycolysis / Gluconeogenesis: 26, 44
- Fatty acid elongation: 25, 13
- Arginine and proline metabolism: 22, 30
- Amino sugar and nucleotide sugar metabolism: 20, 30
- Metabolism of xenobiotics by cytochrome P450: 20, 12
- Valine, leucine and isoleucine degradation: 19, 33
- Ubiquinone and other terpenoid-quinone biosynthesis: 19, 37
- Glycine, serine and threonine metabolism: 19, 25
- Glycerophospholipid metabolism: 18, 21
- Valine, leucine and isoleucine biosynthesis: 18, 15
- Phenylalanine, tyrosine and tryptophan biosynthesis: 18, 21
- Phenylalanine metabolism: 17, 27
- Lipopolysaccharide biosynthesis: 16, 23
- Galactose metabolism: 16, 13
- Folate biosynthesis: 15, 13
- Fructose and mannose metabolism: 15, 18
- Nicotinate and nicotinamide metabolism: 15, 19
- Alanine, aspartate and glutamate metabolism: 14, 27
- Pantothenate and CoA biosynthesis: 14, 17
- One carbon pool by folate: 14, 11
- Tryptophan metabolism: 13, 13
- Lysine biosynthesis: 12, 14
- Citrate cycle (TCA cycle): 12, 16
- Riboflavin metabolism: 11, 8
- Histidine metabolism: 11, 15
- Terpenoid backbone biosynthesis: 11, 10
- Starch and sucrose metabolism: 11, 14
- Tyrosine metabolism: 11, 11
- Vitamin B6 metabolism: 10, 7
- Pentose phosphate pathway: 10, 14
- Fatty Acid Degradation: 9, 31
- Glyoxylate and dicarboxylate metabolism: 9, 16
- Glycerolipid metabolism: 9, 17
- Glutathione metabolism: 9, 11
- Pyruvate metabolism: 8, 14
- Drug metabolism - cytochrome P450: 8, 15
- Nitrogen metabolism: 8, 13
- Chloroalkane and chloroalkene degradation: 8, 15
- Methane metabolism: 8, 8
- Thiamine metabolism: 8, 9
- Biotin metabolism: 7, 7
- Selenocompound metabolism: 7, 21
- Drug metabolism - other enzymes: 7, 9
- Streptomycin biosynthesis: 7, 16
- Glucosinolate biosynthesis: 6, 1
- Peptidoglycan biosynthesis: 6, 11
- Inositol phosphate metabolism: 6, 8
- Propanoate metabolism: 6, 5
- beta-Alanine metabolism: 5, 18
- Sulfur metabolism: 5, 4
- Chlorocyclohexane and chlorobenzene degradation: 5, 5
- Phenylpropanoid biosynthesis: 4, 5
- Aminobenzoate degradation: 4, 8
- Pentose and glucuronate interconversions: 4, 5
- Geraniol degradation: 4, 6
- Benzoate degradation: 4, 6
- Steroid biosynthesis: 4, 3
- D-Glutamine and D-glutamate metabolism: 4, 6
- Sphingolipid metabolism: 4, 11
- fatty acid beta-oxidation II (peroxisome): 3, 12
- Lipoic acid metabolism: 3, 2
- Ascorbate and aldarate metabolism: 3, 4
- Steroid degradation: 3, 5
- Limonene and pinene degradation: 3, 5
- Naphthalene degradation: 3, 8
- alpha-Linolenic acid metabolism: 3, 2
- Cyanoamino acid metabolism: 3, 2
- Primary bile acid biosynthesis: 2, 1
- Butirosin and neomycin biosynthesis: 2, 2
- Polyketide sugar unit biosynthesis: 2, 2
- Aminoacyl-tRNA biosynthesis: 2, 3
- Arachidonic acid metabolism: 2, 2
- D-Alanine metabolism: 2, 4
- Biosynthesis of 12-, 14- and 16-membered macrolides: 2, 1
- Carbon fixation in photosynthetic organisms: 2, 5
- Taurine and hypotaurine metabolism: 2, 2
- Biosynthesis of vancomycin group antibiotics: 2, 2
- molybdenum cofactor biosynthesis: 2, 3
- Lysine degradation: 2, 3
- N-Glycan biosynthesis: 2, 5
- Synthesis and degradation of ketone bodies: 2, 2
- Butanoate metabolism: 2, 2
- dTDP-3-acetamido-alpha-D-fucose biosynthesis: 2, 2
- Penicillin and cephalosporin biosynthesis: 2, 2
- Phosphonate and phosphinate metabolism: 2, 1
- capsaicin biosynthesis: 2, 0
- pyoverdine I biosynthesis: 2, 0
- pyruvate fermentation to acetate and lactate I: 1, 8
- Biosynthesis of unsaturated fatty acids: 1, 17
- superpathway of cytosolic glycolysis (plants), pyruvate dehydrogenase and TCA cycle: 1, 5
- Caprolactam degradation: 1, 2
- enterobacterial common antigen biosynthesis: 1, 2
- Biosynthesis of type II polyketide products: 1, 1
- unsaturated, even numbered fatty acid beta-oxidation: 1, 3
- Kdo transfer to lipid IVA III (Chlamydia): 1, 3
- Biosynthesis of ansamycins: 1, 4
- superpathway of (Kdo)2-lipid A biosynthesis: 1, 2
- Ethylbenzene degradation: 1, 2
- Styrene degradation: 1, 3
- Toluene degradation: 1, 1
- Retinol metabolism: 1, 6
- Novobiocin biosynthesis: 1, 1
- 4-hydroxyphenylacetate degradation: 1, 1
- C5-Branched dibasic acid metabolism: 1, 2
- Glycosphingolipid biosynthesis - ganglio series: 1, 1
- beta-alanine biosynthesis II: 1, 1
- cyanate degradation: 1, 1
- Steroid hormone biosynthesis: 1, 3
- superpathway of seleno-compound metabolism: 1, 2
- Ether lipid metabolism: 1, 2
- mycinamicin biosynthesis: 1, 1
- S-methyl-5'-thioadenosine degradation III: 1, 1
- Indole alkaloid biosynthesis: 1, 1
- glycerol degradation V: 1, 1
- benzoyl-CoA degradation I (aerobic): 1, 1
- L-lysine biosynthesis I: 1, 0
- L-leucine degradation I: 1, 0
- iron reduction and absorption: 1, 0
- nitrite-dependent anaerobic methane oxidation: 1, 0
- L-proline biosynthesis II (from arginine): 1, 0

Biomass reaction Biomass Reaction: 0.4 Protein biosynthesis + 0.15 RNA transcription + 0.05 DNA replication + 0.05 Lipid + 0.2 Cofactor Pool + 20 H2O + 20 ATP => Biomass + 20 ADP + 20 Phosphate